One subsystem of SRR9222348.asm1 (Gibbons-Lab/2021_microbiome_course_data), a genome-scale metabolic model of an organism or community that the file does not name: 7 reactions and 6 genes.
The model file names no subsystems; reactions are grouped by the subsystem or pathway that their identifiers have in BiGG, VMH, KEGG or MetaCyc, so a group may be only a fragment of its pathway.

1. ABG4t2
   4-aminobenzoate-glutamate [extracellular space] + H+ [extracellular space] → 4-aminobenzoate-glutamate [cytosol] + H+ [cytosol]
   Genes: k141_237_95

2. CAt6
   Calcium [cytosol] + Sodium [extracellular space] ⇌ Calcium [extracellular space] + Sodium [cytosol]
   Genes: k141_23_97
   Rhea 29255, 29256; MetaNetX MNXR96460

3. GALt2_3
   Beta D-Galactose [extracellular space] + H+ [extracellular space] → Beta D-Galactose [cytosol] + H+ [cytosol]

4. NAt6
   H+ [extracellular space] + Sodium [extracellular space] → H+ [cytosol] + Sodium [cytosol]
   Genes: k141_119_61 or k141_534_39

5. D sorbitol transport in via proton symport
   H+ [extracellular space] + D-Sorbitol [extracellular space] → H+ [cytosol] + D-Sorbitol [cytosol]
   MetaNetX MNXR104291

6. XANt3
   Uracil [extracellular space] + Xanthine [extracellular space] → Uracil [cytosol] + Xanthine [cytosol]
   Genes: k141_23_98

7. Major Facilitator(MFS) TCDB:2.A.1.14.6
   Sodium [extracellular space] + Phosphate [extracellular space] → Sodium [cytosol] + Phosphate [cytosol]
   Genes: k141_694_10
   MetaNetX MNXR102849

Genes: k141_237_95, k141_23_97, k141_119_61, k141_534_39, k141_23_98, k141_694_10

Subsystem: Secondary transporters